Pyrimidine synthesis in Staphylococcus aureus M1007
Subsystem of AGORA2 Staphylococcus aureus M1007, a genome-scale metabolic model of Staphylococcus aureus M1007, version 2.01. It holds 23 reactions and 14 genes.

1. Carbamoyl-Phosphate Synthase (Glutamine-Hydrolysing) (CBPS), EC 6.3.5.5
   2 ATP + L-glutamine + H2O + Bicarbonate → 2 ADP + Carbamoyl phosphate + L-glutamate + 2 H+ + phosphate  (cytosol)
   Genes: 1158707.3.1757_4.peg or 1158707.3.1758_1.peg

2. aspartate carbamoyltransferase (ASPCT), EC 2.1.3.2
   L-aspartate + Carbamoyl phosphate → N-Carbamoyl-L-aspartate + H+ + phosphate  (cytosol)
   Genes: 1158707.3.1755_5.peg

3. Dihydroorotase (DHORTS), EC 3.5.2.3
   (S)-dihydroorotate + H2O ⇌ N-Carbamoyl-L-aspartate + H+  (cytosol)
   Genes: 1158707.3.1756_6.peg

4. CTP Synthase (Glutamine) (CTPS2), EC 6.3.4.2
   ATP + L-glutamine + H2O + UTP → ADP + CTP + L-glutamate + 2 H+ + phosphate  (cytosol)
   Genes: 1158707.3.2764_19.peg

5. dihydoorotic acid dehydrogenase (quinone8) (DHORD2), EC 1.3.5.2
   (S)-dihydroorotate + Ubiquinone-8 → Orotate + Ubiquinol-8  (cytosol)
   Genes: 1158707.3.430_7.peg

6. Orotidine-5-phosphate pyrophosphate phosphoribosyltransferase (OROTPT), EC 2.4.2.10
   Orotate + 5-Phospho-alpha-D-ribose 1-diphosphate → Orotidine 5-phosphate + Diphosphate  (cytosol)
   Genes: 1158707.3.1760_13.peg

7. Orotidine-5-Phosphate Decarboxylase (OMPDC), EC 4.1.1.23
   H+ + Orotidine 5-phosphate → CO2 + UMP  (cytosol)
   Genes: 1158707.3.1759_14.peg

8. dihydroorotic acid (menaquinone-8) (DHORD5), EC 1.3.5.2
   (S)-dihydroorotate + Menaquinone 8 → Menaquinol 8 + Orotate  (cytosol)
   Genes: 1158707.3.430_7.peg

9. Uridine Kinase (ATP:Uridine) (URIK1), EC 2.7.1.213, 2.7.1.48
   ATP + Uridine → ADP + H+ + UMP  (cytosol)
   Genes: U51_RS15290

10. cytidine kinase (dCTP:Cytidine) (URIK10), EC 2.7.1.48
   Cytidine + dCTP → CMP + dCDP + H+  (cytosol)
   Genes: U51_RS15290

11. cytidine kinase (dUTP:Cytidine) (URIK11), EC 2.7.1.48
   Cytidine + dUTP → CMP + dUDP + H+  (cytosol)
   Genes: U51_RS15290

12. cytidine kinase (dATP:Cytidine) (URIK12), EC 2.7.1.48
   Cytidine + dATP → CMP + dADP + H+  (cytosol)
   Genes: U51_RS15290

13. cytidine kinase (dGTP:Cytidine) (URIK13), EC 2.7.1.48
   Cytidine + dGTP → CMP + dGDP + H+  (cytosol)
   Genes: U51_RS15290

14. cytidine kinase (dTTP:Cytidine) (URIK14), EC 2.7.1.48
   Cytidine + dTTP → CMP + dTDP + H+  (cytosol)
   Genes: U51_RS15290

15. uridine kinase (GTP:Uridine) (URIK2), EC 2.7.1.48
   GTP + Uridine → GDP + H+ + UMP  (cytosol)
   Genes: U51_RS15290

16. uridine kinase (ITP:Uridine) (URIK3), EC 2.7.1.48
   ITP(3-) + Uridine → H+ + IDP(3-) + UMP  (cytosol)
   Genes: U51_RS15290

17. uridine kinase (UTP:Uridine) (URIK4), EC 2.7.1.48
   Uridine + UTP → H+ + UDP + UMP  (cytosol)
   Genes: U51_RS15290

18. uridine kinase (dCTP:Uridine) (URIK5), EC 2.7.1.48
   dCTP + Uridine → dCDP + H+ + UMP  (cytosol)
   Genes: U51_RS15290

19. uridine kinase (dUTP:Uridine) (URIK6), EC 2.7.1.48
   dUTP + Uridine → dUDP + H+ + UMP  (cytosol)
   Genes: U51_RS15290

20. uridine kinase (dATP:Uridine) (URIK7), EC 2.7.1.48
   dATP + Uridine → dADP + H+ + UMP  (cytosol)
   Genes: U51_RS15290

21. uridine kinase (dGTP:Uridine) (URIK8), EC 2.7.1.48
   dGTP + Uridine → dGDP + H+ + UMP  (cytosol)
   Genes: U51_RS15290

22. uridine kinase (dTTP:Uridine) (URIK9), EC 2.7.1.48
   dTTP + Uridine → dTDP + H+ + UMP  (cytosol)
   Genes: U51_RS15290

23. yUMP synthetase (YUMPS), EC 4.2.1.70
   alpha-D-Ribose 5-phosphate + uracil ⇌ H2O + Pseudouridine 5-phosphate  (cytosol)
   Genes: (U51_RS13040 and U51_RS03605) or unknown genes and U51_RS16025 and U51_RS14700 and unknown gene and U51_RS12640)